One subsystem of Pseudomonas_putida_KT2440_SEED_model (auz107/DS_Lab), a genome-scale metabolic model of Pseudomonas putida KT2440: 33 reactions and 25 genes.
The model file names no subsystems; reactions are grouped by the subsystem or pathway that their identifiers have in BiGG, VMH, KEGG or MetaCyc, so a group may be only a fragment of its pathway.

- H2O + Hydrouracil → H+ + 3-Ureidopropanoate in the cytosol. 5,6-Dihydrouracil amidohydrolase (EC 3.5.2.2), encoded by unknown gene.
- H2O + 2 H+ + 3-Ureidopropanoate → CO2 + NH3 + beta-Alanine in the cytosol. N-Carbamoyl-beta-alanine amidohydrolase (EC 3.5.1.6), encoded by peg.606.
- NADP + Hydrouracil ⇌ NADPH + H+ + Uracil in the cytosol. 5,6-Dihydrouracil:NADP+ oxidoreductase (EC 1.3.1.2), encoded by peg.3995.
- Phosphate + H+ + Uridine ⇌ Uracil + Ribose 1-phosphate in the cytosol. Uridine:orthophosphate ribosyltransferase (EC 2.4.2.3), encoded by unknown gene.
- Uracil + PRPP → PPi + UMP in the cytosol. UMP:pyrophosphate phosphoribosyltransferase (EC 2.4.2.9), encoded by peg.737.
- H2O + UMP → Phosphate + H+ + Uridine in the cytosol. Uridine 5'-monophosphate phosphohydrolase (EC 3.1.3.5), encoded by (peg.1607) or (peg.1402).
- ATP + UMP ⇌ ADP + UDP in the cytosol. ATP:nucleoside-phosphate phosphotransferase (EC 2.7.4.4), encoded by (peg.1757) or (peg.1580).
- H2O + 2 ATP + L-Glutamine + H2CO3 → 2 ADP + Phosphate + L-Glutamate + H+ + Carbamoylphosphate in the cytosol. Carbon-dioxide:L-glutamine amido-ligase (ADP-forming, (EC 6.3.5.5), encoded by peg.4661 and peg.4662.
- L-Aspartate + Carbamoylphosphate → Phosphate + 2 H+ + N-Carbamoyl-L-aspartate in the cytosol. Carbamoyl-phosphate:L-aspartate carbamoyltransferase (EC 2.1.3.2), encoded by peg.4930.
- H2O + S-Dihydroorotate ⇌ H+ + N-Carbamoyl-L-aspartate in the cytosol. (S)-Dihydroorotate amidohydrolase (EC 3.5.2.3), encoded by peg.1077.
- H2O + H+ + Cytosine → NH3 + Uracil in the cytosol. Cytosine aminohydrolase (EC 3.5.4.1), encoded by peg.3163.
- ATP + CMP ⇌ ADP + CDP in the cytosol. ATP:CMP phosphotransferase (EC 2.7.4.14, 2.7.4.25), encoded by peg.1757.
- ATP + CDP ⇌ ADP + CTP in the cytosol. ATP:nucleoside-diphosphate phosphatransferase (EC 2.7.4.6), encoded by peg.840 and peg.840.
- H2O + CTP + H+ → NH3 + UTP in the cytosol. CTP aminohydrolase (EC 3.5.4.13), encoded by peg.1091.
- H2O + ATP + L-Glutamine + UTP → ADP + Phosphate + L-Glutamate + CTP + 2 H+ in the cytosol. UTP:ammonia ligase(ADP-forming) (EC 6.3.4.2), encoded by peg.1597.
- ATP + UDP ⇌ ADP + UTP in the cytosol. ATP:nucleoside-diphosphate phosphatransferase (EC 2.7.4.6), encoded by peg.840 and peg.840.
- CDP + trdrd → H2O + dCDP + trdox in the cytosol. 2'-Deoxycytidine diphosphate:oxidized-thioredoxin 2'-oxidoreductase (EC 1.17.4.1), encoded by peg.1167 and peg.1169.
- ATP + dCMP ⇌ ADP + dCDP in the cytosol. ATP:CMP phosphotransferase (EC 2.7.4.14, 2.7.4.25), encoded by peg.1757.
- ATP + dCDP ⇌ ADP + dCTP in the cytosol. ATP:nucleoside-diphosphate phosphatransferase (EC 2.7.4.6), encoded by peg.840.
- H2O + H+ + dCTP → NH3 + dUTP in the cytosol. dCTP aminohydrolase (EC 3.5.4.13), encoded by peg.1091.
- H2O + dUTP → PPi + dUMP in the cytosol. dUTP nucleotidohydrolase (EC 3.6.1.23), encoded by peg.5217.
- 5-10-Methylenetetrahydrofolate + dUMP → dTMP + Dihydrofolate in the cytosol. 5,10-Methylenetetrahydrofolate:dUMP C-methyltransferase (EC 2.1.1.45), encoded by peg.5072.
- ATP + dTMP ⇌ ADP + dTDP in the cytosol. ATP:dTMP phosphotransferase (EC 2.7.4.9), encoded by peg.3333.
- ATP + dTDP ⇌ ADP + TTP in the cytosol. ATP:nucleoside-diphosphate phosphatransferase (EC 2.7.4.6), encoded by peg.840.
- H2O + dTMP → Phosphate + H+ + Thymidine in the cytosol. Thymidylate 5'-phosphohydrolase (EC 3.1.3.5), encoded by (peg.1607) or (peg.1402).
- ATP + dUDP ⇌ ADP + dUTP in the cytosol. ATP:nucleoside-diphosphate phosphatransferase (EC 2.7.4.6), encoded by peg.840.
- NADPH + H+ + trdox ⇌ NADP + trdrd in the cytosol. TRDR (EC 1.8.1.9), encoded by (peg.777) or (peg.5000).
- UDP + trdrd → H2O + dUDP + trdox in the cytosol. 2'-Deoxyuridine 5'-diphosphate:oxidized-thioredoxin (EC 1.17.4.1), encoded by peg.1167 and peg.1169.
- O2 + S-Dihydroorotate → H2O2 + Orotate in the cytosol. (S)-Dihydroorotate:oxygen oxidoreductase (EC 1.3.3.1), encoded by peg.2075.
- PRPP + Orotate → PPi + Orotidylic acid in the cytosol. Orotidine-5'-phosphate:pyrophosphate phosphoribosyltransferase (EC 2.4.2.10), encoded by peg.5222.
- H+ + Orotidylic acid → CO2 + UMP in the cytosol. Orotidine-5'-phosphate carboxy-lyase (EC 4.1.1.23), encoded by peg.1800.
- H2O + dCMP → Phosphate + H+ + Deoxycytidine in the cytosol. 2'-Deoxycytidine 5'-monophosphate phosphohydrolase (EC 3.1.3.5), encoded by (peg.1607) or (peg.1402).
- H2O + CMP → Phosphate + H+ + Cytidine in the cytosol. Cytidine-5'-monophosphate phosphohydrolase (EC 3.1.3.5), encoded by (peg.1607) or (peg.1402).

Genes: peg.3995, peg.606, peg.4930, peg.4661, peg.4662, peg.3163, peg.1597, peg.1757, peg.1091, peg.2075, peg.1077, peg.3333, peg.5217, peg.840, peg.1607, peg.1402, peg.1800, peg.5222, peg.1167, peg.1169, peg.5072, peg.777, peg.5000, peg.1580, peg.737

Subsystem: Pyrimidine metabolism